AGORA 1.03 Enterococcus gallinarum EG2: Nucleotide interconversion
Organism: Enterococcus gallinarum EG2
75 reactions and 33 genes.

1. 2,3-Cyclic UMP 3-nucleotidohydrolase
   2,3-cyclic UMP(1-) + Water → 3-UMP(2-) + proton  (cytosol)
   Genes: g.2381.peg.1338

2. 2,3-Cyclic CMP 3-nucleotidohydrolase
   2,3-Cyclic CMP + Water → 3-cmp + proton  (cytosol)
   Genes: g.2381.peg.1338

3. 2,3-Cyclic AMP 3-nucleotidohydrolase
   2,3-Cyclic AMP + Water → 3-AMP(2-) + proton  (cytosol)
   Genes: g.2381.peg.1338

4. 2,3-Cyclic GMP 3-nucleotidohydrolase
   2,3-Cyclic GMP + Water → 3-GMP + proton  (cytosol)
   Genes: g.2381.peg.1338

5. deoxycytidine kinase
   ATP + Deoxycytidine ⇌ ADP + dCMP + proton  (cytosol)

6. Cytidylate Kinase (dCMP), EC 2.7.4.13, 2.7.4.14, 2.7.4.25
   ATP + dCMP ⇌ ADP + dCDP  (cytosol)
   Genes: g.2381.peg.724

7. adenylate kinase (dCTP)
   AMP + dCTP ⇌ ADP + dCDP  (cytosol)
   Genes: 565653.4.peg.2006

8. Nucleoside-Diphosphate Kinase (ATP:dCDP), EC 2.7.4.6
   ATP + dCDP ⇌ ADP + dCTP  (cytosol)

9. Adenylate Kinase, EC 2.7.4.3
   AMP + ATP ⇌ 2 ADP  (cytosol)
   Genes: 565653.4.peg.2006

10. Adentylate Kinase (GTP), EC 2.7.4.10, 2.7.4.4
   AMP + GTP ⇌ ADP + GDP  (cytosol)
   Genes: 565653.4.peg.2006

11. Adenylate Cyclase, EC 4.6.1.1
   ATP → 3,5-cyclic AMP(1-) + Diphosphate  (cytosol)
   Genes: ((g.2381.peg.101)) or ((g.2381.peg.101))

12. 3, 5-Cyclic-Nucleotide Phosphodiesterase, EC 3.1.4.17, 3.1.4.53
   3,5-cyclic AMP(1-) + Water → AMP + proton  (cytosol)
   Genes: g.2381.peg.2449

13. ADPribose Diphosphatase, EC 3.6.1.13
   ADPribose + Water → AMP + 2 proton + alpha-D-Ribose 5-phosphate  (cytosol)
   Genes: g.2381.peg.1288

14. 3, 5-Bisphosphate Nucleotidase, EC 3.1.3.7, 3.1.3.97
   Water + adenosine 3,5-bismonophosphate(4-) → AMP + hydrogenphosphate  (cytosol)
   Genes: unknown gene

15. ATPcytidine 5-Phosphotransferase, EC 2.7.1.213, 2.7.1.48
   ATP + Cytidine → ADP + CMP + proton  (cytosol)
   Genes: g.2381.peg.1505

16. cytidine kinase (GTP), EC 2.7.1.213, 2.7.1.48
   Cytidine + GTP → CMP + GDP + proton  (cytosol)
   Genes: g.2381.peg.1505

17. Cytidylate Kinase (CMP), EC 2.7.4.14, 2.7.4.25
   ATP + CMP ⇌ ADP + CDP  (cytosol)
   Genes: g.2381.peg.724

18. adenylate kinase (CTP)
   AMP + CTP ⇌ ADP + CDP  (cytosol)
   Genes: 565653.4.peg.2006

19. Nucleoside-Diphosphate Kinase (ATP:CDP), EC 2.7.4.6
   ATP + CDP ⇌ ADP + CTP  (cytosol)

20. ribonucleoside-triphosphate reductase (CTP), EC 1.17.4.2
   CTP + Reduced thioredoxin → dCTP + Water + Oxidized thioredoxin  (cytosol)
   Genes: g.2381.peg.456

21. Ribonucleoside-Diphosphate Reductase (CDP), EC 1.17.4.1
   CDP + Reduced thioredoxin → dCDP + Water + Oxidized thioredoxin  (cytosol)
   Genes: (g.2381.peg.579) and (g.2381.peg.114) and (g.2381.peg.293)

22. Deoxyuridine Kinase (ATP:Deoxyuridine), EC 2.7.1.145, 2.7.1.21
   ATP + Deoxyuridine → ADP + dUMP + proton  (cytosol)
   Genes: g.2381.peg.1348

23. Thymidylate Synthase, EC 2.1.1.45
   dUMP + 5,10-Methylenetetrahydrofolate → 7,8-Dihydrofolate + dTMP  (cytosol)
   Genes: g.2381.peg.861

24. DTMP Kinase, EC 2.7.4.12, 2.7.4.13, 2.7.4.9
   ATP + dTMP → ADP + dTDP  (cytosol)
   Genes: g.2381.peg.12

25. adenylate kinase (dTTP)
   AMP + dTTP ⇌ ADP + dTDP  (cytosol)
   Genes: 565653.4.peg.2006

26. Nucleoside-Diphosphate Kinase (ATP:dTDP), EC 2.7.4.6
   ATP + dTDP ⇌ ADP + dTTP  (cytosol)

27. Nucleoside triphosphate pyrophosphorylase (dttp), EC 3.6.1.19, 3.6.1.9
   dTTP + Water → dTMP + proton + Diphosphate  (cytosol)

28. ATP:dUMP Phosphotransferase
   ATP + dUMP ⇌ ADP + dUDP  (cytosol)
   Genes: g.2381.peg.1979

29. adenylate kinase (dUTP)
   AMP + dUTP ⇌ ADP + dUDP  (cytosol)
   Genes: 565653.4.peg.2006

30. Nucleoside-Diphosphate Kinase (ATP:dUDP), EC 2.7.4.6
   ATP + dUDP ⇌ ADP + dUTP  (cytosol)

31. Deoxyuridine Phosphorylase, EC 2.4.2.1, 2.4.2.2, 2.4.2.3
   Deoxyuridine + hydrogenphosphate ⇌ 2-Deoxy-D-ribose 1-phosphate + uracil  (cytosol)
   Genes: ((g.2381.peg.1626 or g.2381.peg.1382)) or ((g.2381.peg.1283))

32. Inosine hydrolase, EC 3.2.2.1, 3.2.2.2, 3.2.2.8
   Water + Inosine → Hypoxanthine + D-ribose  (cytosol)
   Genes: g.2381.peg.2243

33. Nucleoside-Diphosphate Kinase (ATP:GDP), EC 2.7.4.6
   ATP + GDP ⇌ ADP + GTP  (cytosol)

34. Nucleoside-Diphosphate Kinase (ATP:UDP), EC 2.7.4.6
   ATP + UDP ⇌ ADP + UTP  (cytosol)

35. CTP Synthase (NH3), EC 6.3.4.2
   ATP + Ammonium + UTP → ADP + CTP + 2 proton + hydrogenphosphate  (cytosol)
   Genes: ((g.2381.peg.308)) or ((g.2381.peg.1655))

36. UTPcytidine 5-phosphotransferase
   Cytidine + UTP → CMP + proton + UDP  (cytosol)
   Genes: g.2381.peg.1505

37. ribonucleoside-triphosphate reductase (UTP), EC 1.17.4.2
   Reduced thioredoxin + UTP → dUTP + Water + Oxidized thioredoxin  (cytosol)
   Genes: g.2381.peg.456

38. Uridine triphosphate:AMP phosphotransferase
   AMP + UTP ⇌ ADP + UDP  (cytosol)
   Genes: 565653.4.peg.2006

39. 5-Nucleotidase (AMP), EC 3.1.3.5
   AMP + Water → Adenosine + hydrogenphosphate  (cytosol)

40. Adenosine Kinase, EC 2.7.1.20, 2.7.1.74
   Adenosine + ATP → ADP + AMP + proton  (cytosol)
   Genes: g.2381.peg.2085

41. Purine-Nucleoside Phosphorylase (Adenosine), EC 2.4.2.1
   Adenosine + hydrogenphosphate ⇌ Adenine + alpha-D-Ribose 1-phosphate  (cytosol)
   Genes: g.2381.peg.1626 or g.2381.peg.1382

42. Purine-Nucleoside Phosphorylase (Xanthosine), EC 2.4.2.-, 2.4.2.1
   hydrogenphosphate + xanthosine ⇌ alpha-D-Ribose 1-phosphate + Xanthine  (cytosol)
   Genes: g.2381.peg.1626 or g.2381.peg.1382

43. 3, 5-Cyclic-Nucleotide Phosphodiesterase, EC 3.1.4.17, 3.1.4.35
   3,5-cyclic GMP(1-) + Water → GMP + proton  (cytosol)
   Genes: g.2381.peg.2449

44. Guanylate Kinase (GMP:ATP), EC 2.7.4.8
   ATP + GMP ⇌ ADP + GDP  (cytosol)
   Genes: ((g.2381.peg.1979)) or ((g.2381.peg.1979))

45. guanylate kinase (GMPdATP), EC 2.7.4.8
   dATP + GMP ⇌ dADP + GDP  (cytosol)
   Genes: g.2381.peg.1979

46. adenylate kinase (dATP)
   AMP + dATP ⇌ ADP + dADP  (cytosol)
   Genes: 565653.4.peg.2006

47. Nucleoside-Diphosphate Kinase (ATP:dADP), EC 2.7.4.6
   ATP + dADP ⇌ ADP + dATP  (cytosol)

48. ATP:AMP Phosphotransferase Ec:2.7.4.11
   ATP + dAMP(2-) ⇌ ADP + dADP  (cytosol)
   Genes: g.2381.peg.1130

49. GMP Reductase, EC 1.7.1.7
   GMP + 2 proton + Nicotinamide adenine dinucleotide phosphate - reduced → IMP + Nicotinamide adenine dinucleotide phosphate + Ammonium  (cytosol)
   Genes: g.2381.peg.629

50. Adenylosuccinate Synthase, EC 6.3.4.4
   L-aspartate(1-) + GTP + IMP → N6-(1,2-Dicarboxyethyl)-AMP + GDP + 2 proton + hydrogenphosphate  (cytosol)
   Genes: 565653.4.peg.2816

51. IMP Dehydrogenase, EC 1.1.1.205
   Water + IMP + Nicotinamide adenine dinucleotide → proton + Nicotinamide adenine dinucleotide - reduced + Xanthosine 5-phosphate  (cytosol)
   Genes: 565653.4.peg.2785

52. GMP Synthase, EC 6.3.5.2
   ATP + L-glutamine + Water + Xanthosine 5-phosphate → AMP + L-glutamate(1-) + GMP + 2 proton + Diphosphate  (cytosol)
   Genes: 565653.4.peg.1957

53. 5-Nucleotidase (GMP), EC 3.1.3.5
   GMP + Water → Guanosine + hydrogenphosphate  (cytosol)

54. Guanosine ribohydrolase, EC 3.2.2.1, 3.2.2.8
   Guanosine + Water → Guanine + D-ribose  (cytosol)
   Genes: g.2381.peg.2243

55. 5-Nucleotidase (XMP), EC 3.1.3.5
   Water + Xanthosine 5-phosphate → hydrogenphosphate + xanthosine  (cytosol)

56. Xanthosine hydrolase, EC 3.2.2.1
   Water + xanthosine → D-ribose + Xanthine  (cytosol)
   Genes: g.2381.peg.2243

57. Ribonucleoside-Diphosphate Reductase (ADP), EC 1.17.4.1
   ADP + Reduced thioredoxin → dADP + Water + Oxidized thioredoxin  (cytosol)
   Genes: (g.2381.peg.579) and (g.2381.peg.114) and (g.2381.peg.293)

58. Ribonucleoside-Diphosphate Reductase (GDP), EC 1.17.4.1
   GDP + Reduced thioredoxin → dGDP + Water + Oxidized thioredoxin  (cytosol)
   Genes: (g.2381.peg.579) and (g.2381.peg.114) and (g.2381.peg.293)

59. adenylate kinase (dGTP)
   AMP + dGTP ⇌ ADP + dGDP  (cytosol)
   Genes: 565653.4.peg.2006

60. Deoxyguanylate Kinase (dGMP:ATP), EC 2.7.4.12, 2.7.4.13, 2.7.4.8
   ATP + dGMP ⇌ ADP + dGDP  (cytosol)
   Genes: ((g.2381.peg.1979)) or ((g.2381.peg.1979))

61. Nucleoside-Diphosphate Kinase (ATP:dGDP), EC 2.7.4.6
   ATP + dGDP ⇌ ADP + dGTP  (cytosol)

62. Nucleoside triphosphate tripolyhydrolase, EC 3.1.5.1
   dGTP + Water → Deoxyguanosine + triphosphate(5-)  (cytosol)
   Genes: g.2381.peg.451

63. ATP:Deoxyguanosine 5-Phosphotransferase
   ATP + Deoxyguanosine → ADP + dGMP + proton  (cytosol)
   Genes: ((g.2381.peg.1666 or g.2381.peg.2377) and (g.2381.peg.1666 or g.2381.peg.2377)) or ((g.2381.peg.2377 or g.2381.peg.1666))

64. 5-Nucleotidase (dGMP), EC 3.1.3.5, 3.1.3.89
   dGMP + Water → Deoxyguanosine + hydrogenphosphate  (cytosol)

65. adenylate kinase (Inorganic triphosphate), EC 2.7.4.3
   AMP + triphosphate(5-) ⇌ ADP + Diphosphate  (cytosol)
   Genes: g.2381.peg.1130

66. Ribonucleoside-Diphosphate Reductase (UDP), EC 1.17.4.1
   Reduced thioredoxin + UDP → dUDP + Water + Oxidized thioredoxin  (cytosol)
   Genes: (g.2381.peg.293) and (g.2381.peg.579) and (g.2381.peg.114)

67. ribonucleoside-triphosphate reductase (ATP), EC 1.17.4.2
   ATP + Reduced thioredoxin → dATP + Water + Oxidized thioredoxin  (cytosol)
   Genes: g.2381.peg.456

68. ribonucleoside-triphosphate reductase (GTP), EC 1.17.4.2
   GTP + Reduced thioredoxin → dGTP + Water + Oxidized thioredoxin  (cytosol)
   Genes: g.2381.peg.456

69. Thymidine Kinase (ATP:Thymidine), EC 2.7.1.145, 2.7.1.21
   ATP + Thymidine → ADP + dTMP + proton  (cytosol)
   Genes: g.2381.peg.1348

70. UMP Kinase, EC 2.7.4.14, 2.7.4.22, 2.7.4.4
   ATP + UMP ⇌ ADP + UDP  (cytosol)
   Genes: 565653.4.peg.1124

71. ITPcytidine 5-phosphotransferase
   Cytidine + ITP(3-) → CMP + proton + IDP(3-)  (cytosol)
   Genes: g.2381.peg.724

72. Nucleoside-Diphosphate Kinase (ATP:IDP), EC 2.7.4.6
   ATP + IDP(3-) ⇌ ADP + ITP(3-)  (cytosol)

73. Deoxyadenosine Deaminase, EC 3.5.4.4
   2-deoxyadenosine + Water + proton → Deoxyinosine + Ammonium  (cytosol)
   Genes: g.2381.peg.2788 or g.2381.peg.48

74. Deoxyadenosine Kinase, EC 2.7.1.145, 2.7.1.74, 2.7.1.76
   ATP + 2-deoxyadenosine → ADP + dAMP(2-) + proton  (cytosol)
   Genes: (g.2381.peg.2377 or g.2381.peg.1666) and (g.2381.peg.2377 or g.2381.peg.1666)

75. 5-Nucleotidase (dAMP), EC 3.1.3.5, 3.1.3.89
   dAMP(2-) + Water → 2-deoxyadenosine + hydrogenphosphate  (cytosol)

Genes: g.2381.peg.1338, 565653.4.peg.2006, g.2381.peg.1130, g.2381.peg.101, g.2381.peg.2085, g.2381.peg.1288, 565653.4.peg.2816, g.2381.peg.308, g.2381.peg.1655, g.2381.peg.1505, g.2381.peg.724, g.2381.peg.2788, g.2381.peg.48, g.2381.peg.2377, g.2381.peg.1666, g.2381.peg.1979, g.2381.peg.12, g.2381.peg.1348, g.2381.peg.1626, g.2381.peg.1382, g.2381.peg.1283, g.2381.peg.629, 565653.4.peg.1957, g.2381.peg.2243, 565653.4.peg.2785, g.2381.peg.451, g.2381.peg.2449, g.2381.peg.579, g.2381.peg.114, g.2381.peg.293, g.2381.peg.456, g.2381.peg.861, 565653.4.peg.1124